Carbon fixation in photosynthetic organisms in Mycoplasma haemofelis (strain Langford 1)
Subsystem of Path2Models BMID000000141147, a genome-scale metabolic model of Mycoplasma haemofelis (strain Langford 1). It holds 7 reactions and 5 genes.
The model assigns no subsystems; reactions are grouped by the KEGG pathway of their KEGG reaction, so a group may be only a fragment of its pathway. Arrows are two-way because the pipeline did not curate directions.

1. D-fructose-1,6-bisphosphate D-glyceraldehyde-3-phosphate-lyase (glycerone-phosphate-forming) (MNXR2184_i), EC 4.1.2.13
   D-fructofuranose 1,6-bisphosphate(4-) ⇌ D-glyceraldehyde 3-phosphate + glycerone phosphate  (intracellular)
   Genes: HF1_00450

2. D-glyceraldehyde-3-phosphate:NAD+ oxidoreductase (phosphorylating) (MNXR2549_i), EC 1.2.1.12, 1.2.1.13, 1.2.1.59
   H(+) + NADH(2-) + 3-phosphonato-D-glyceroyl phosphate(4-) ⇌ D-glyceraldehyde 3-phosphate + NAD(+) + phosphate  (intracellular)
   Genes: HF1_02370

3. D-glyceraldehyde-3-phosphate aldose-ketose-isomerase (MNXR5115_i), EC 5.3.1.1
   glycerone phosphate ⇌ D-glyceraldehyde 3-phosphate  (intracellular)
   Genes: HF1_15220

4. D-glyceraldehyde-3-phosphate:NADP+ oxidoreductase (phosphorylating) (MNXR2550_i), EC 1.2.1.13, 1.2.1.59
   H(+) + 3-phosphonato-D-glyceroyl phosphate(4-) + NADPH ⇌ NADP(+) + D-glyceraldehyde 3-phosphate + phosphate  (intracellular)
   Genes: HF1_02370

5. Sedoheptulose 1,7-bisphosphate D-glyceraldehyde-3-phosphate-lyase (MNXR2186_i), EC 4.1.2.-, 4.1.2.13
   D-erythrose 4-phosphate(2-) + glycerone phosphate ⇌ sedoheptulose 1,7-bisphosphate(4-)  (intracellular)
   Genes: HF1_00450

6. ATP:3-phospho-D-glycerate 1-phosphotransferase (MNXR4189_i), EC 2.7.2.3
   3-phosphonato-D-glyceroyl phosphate(4-) + ADP ⇌ 3-phospho-D-glycerate + ATP  (intracellular)
   Genes: HF1_02380

7. D-Fructose-1,6-bisphosphate 1-phosphohydrolase (MNXR39683_i), EC 3.1.3.11
   H2O + D-fructofuranose 1,6-bisphosphate(4-) ⇌ beta-D-fructofuranose 6-phosphate(2-) + phosphate  (intracellular)
   Genes: HF1_14730

Genes: HF1_00450, HF1_02370, HF1_15220, HF1_02380, HF1_14730